A KEGG organism pathway
Organism: Arthrobacter sp. 'calajunan' LS16 (Prokaryotes > Bacteria > Actinomycetota > Arthrobacter)
The steps and any description are KEGG's general ones. This genome's genes are matched to them by orthology.

## Reaction sequence 1
1) D-Glucose 1-phosphate => dTDP-glucose. dTTP + D-Glucose 1-phosphate <=> Diphosphate + dTDP-glucose (R02328, EC 2.7.7.24). Catalysed by glucose-1-phosphate thymidylyltransferase: AFL94_06955.
2) dTDP-glucose => dTDP-4-oxo-6-deoxy-D-glucose. dTDP-glucose <=> dTDP-4-oxo-6-deoxy-D-glucose + H2O (R06513, EC 4.2.1.46). Catalysed by dTDP-glucose 4,6-dehydratase: AFL94_06960.
3) dTDP-4-oxo-6-deoxy-D-glucose <=> dTDP-4-dehydro-beta-L-rhamnose (R06514, EC 5.1.3.13). Catalysed by dTDP-4-dehydrorhamnose 3,5-epimerase/reductase: AFL94_06965.
4) dTDP-4-dehydro-beta-L-rhamnose => dTDP-L-rhamnose. dTDP-L-rhamnose + NADP+ <=> dTDP-4-dehydro-beta-L-rhamnose + NADPH + H+ (R02777, EC 1.1.1.133). Catalysed by dTDP-4-dehydrorhamnose 3,5-epimerase/reductase: AFL94_06965.

## Compounds on the reference map, across all species
D-Glucose 1-phosphate; dTDP-4-dehydro-beta-L-rhamnose; dTDP-glucose; dTDP-6-deoxy-beta-L-talose; dTDP-L-rhamnose; dTDP-4-amino-4,6-dideoxy-D-glucose; dTDP-D-glucuronate; dTDP-3,4-dioxo-2,6-dideoxy-D-glucose; dTDP-D-fucose; dTDP-4-dimethylamino-4,6-dideoxy-5-C-methyl-D-allose; dTDP-4-oxo-5-C-methyl-L-rhamnose; dTDP-4-amino-4,6-dideoxy-5-C-methyl-D-allose; dTDP-4-oxo-6-deoxy-D-glucose; dTDP-3-oxo-6-deoxy-D-glucose; dTDP-3-oxo-4,6-dideoxy-D-glucose; dTDP-3-amino-3,4,6-trideoxy-D-glucose; dTDP-D-desosamine; dTDP-6-deoxy-D-allose; dTDP-3-methyl-4-oxo-2,6-dideoxy-L-allose; dTDP-L-mycarose; Maltol; dTDP-L-megosamine; dTDP-L-olivose; dTDP-L-oleandrose; dTDP-4-oxo-2,6-dideoxy-D-glucose; dTDP-3-amino-3,6-dideoxy-D-glucose; dTDP-4-oxo-6-deoxy-D-allose; dTDP-4-oxo-2,6-dideoxy-L-mannose; dTDP-4-oxo-2,6-dideoxy-D-allose; dTDP-D-mycaminose; dTDP-3-amino-2,3,6-trideoxy-4-keto-D-glucose; dTDP-5-dimethyl-L-lyxose; dTDP-3-oxo-2,6-dideoxy-D-glucose; dTDP-2,6-dideoxy-D-kanosamine; dTDP-D-angolosamine; dTDP-4-oxo-2,3,6-trideoxy-D-glucose; dTDP-4-amino-2,3,4,6-tetradeoxy-D-glucose; dTDP-D-forosamine; dTDP-3-methyl-4-oxo-2,6-dideoxy-D-glucose; dTDP-3-amino-3,6-dideoxy-alpha-D-galactopyranose; dTDP-3-dimethylamino-3,6-dideoxy-alpha-D-galactopyranose; dTDP-3-dehydro-6-deoxy-alpha-D-galactopyranose; dTDP-3-acetamido-3,6-dideoxy-alpha-D-galactopyranose; dTDP-alpha-D-fucofuranose; dTDP-3-O-methyl-4-oxo-2,6-dideoxy-L-mannose; dTDP-3-N,N-dimethylamino-2,3,6-trideoxy-4-keto-D-glucose; dTDP-3-N,N-dimethylamino-4-oxo-2,3,6-trideoxy-L-allose; dTDP-4-hydroxyamino-4,6-dideoxy-alpha-D-glucose; dTDP-4-deoxy-4-thio-alpha-D-digitoxose; dTDP-3-O-methyl-beta-L-rhamnose; dTDP-4-oxo-alpha-D-xylose; dTDP-4-oxo-2-deoxy-alpha-D-pentos-2-ene; dTDP-4-oxo-2-deoxy-beta-L-xylose; dTDP-4-amino-2,4-dideoxy-beta-L-xylose; dTDP-4-methylamino-2,4-dideoxy-beta-L-xylose; dTDP-4-ethylamino-3-O-methyl-2,4-dideoxy-L-threo-pentopyranose; dTDP-3-methyl-4-oxo-alpha-D-ribopyranose; dTDP-madurosamine

This pathway is Polyketide sugar unit biosynthesis - Arthrobacter sp. 'calajunan' LS16.
KEGG pathway arl00523
Class: Metabolism > Metabolism of terpenoids and polyketides

## Modules complete in this genome
  dTDP-L-Rha biosynthesis, Glc-1P => dTDP-L-Rha (M00793)

## Related pathways
  Novobiocin biosynthesis; Amino sugar and nucleotide sugar metabolism; Streptomycin biosynthesis; Biosynthesis of enediyne antibiotics
